L-aspartate biosynthesis in an organism or community that the file does not name
Subsystem of filtered-Reactions.tbl (DriesClose/Validation-PaRMMoSaHN), a genome-scale metabolic model of an organism or community that the file does not name. It holds 7 reactions and 3 genes.

1. L-Aspartate:2-oxoglutarate aminotransferase, EC 2.6.1.1
   2-Oxoglutarate + L-Aspartate ⇌ L-Glutamate + Oxaloacetate  (cytosol)
   Genes: MAHDIM_00625 or MAHDIM_01400 or MAHDIM_10410

2. L-Phenylalanine:2-oxoglutarate aminotransferase, EC 2.6.1.1, 2.6.1.57, 2.6.1.27
   2-Oxoglutarate + L-Phenylalanine ⇌ L-Glutamate + Phenylpyruvate  (cytosol)
   Genes: MAHDIM_00625 or MAHDIM_01400 or MAHDIM_10410

3. L-Tyrosine:2-oxoglutarate aminotransferase, EC 2.6.1.1
   2-Oxoglutarate + L-Tyrosine ⇌ L-Glutamate + p-hydroxyphenylpyruvate  (cytosol)
   Genes: MAHDIM_00625 or MAHDIM_01400 or MAHDIM_10410

4. L-Cysteine:2-oxoglutarate aminotransferase, EC 2.6.1.1
   2-Oxoglutarate + L-Cysteine ⇌ L-Glutamate + Mercaptopyruvate  (cytosol)
   Genes: MAHDIM_00625 or MAHDIM_01400 or MAHDIM_10410

5. L-Cysteate:2-oxoglutarate aminotransferase, EC 2.6.1.1
   2-Oxoglutarate + L-Cysteate ⇌ L-Glutamate + 3-Sulfopyruvate  (cytosol)
   Genes: MAHDIM_00625 or MAHDIM_01400 or MAHDIM_10410

6. 3-Sulfino-L-alanine:2-oxoglutarate aminotransferase, EC 2.6.1.1
   2-Oxoglutarate + 3-Sulfinoalanine ⇌ L-Glutamate + 3-Sulfinopyruvate  (cytosol)
   Genes: MAHDIM_00625 or MAHDIM_01400 or MAHDIM_10410

7. L-erythro-4-Hydroxyglutamate:2-oxoglutarate aminotransferase, EC 2.6.1.1
   2-Oxoglutarate + (2S,4R)-2-amino-4-hydroxypentanedioate ⇌ L-Glutamate + (2R)-2-hydroxy-4-oxopentanedioate  (cytosol)
   Genes: MAHDIM_00625 or MAHDIM_01400 or MAHDIM_10410